Pentose and glucuronate interconversions in Acinetobacter baumannii AB 2007 09 110 01 7
Subsystem of AGORA2 Acinetobacter baumannii AB 2007 09 110 01 7, a genome-scale metabolic model of Acinetobacter baumannii AB 2007 09 110 01 7, version 2.01. It holds 3 reactions and 5 genes.

reaction | equation | compartment | EC | gene rule | PMID
25DOPOX: 2,5-dioxopentanoate:NADP+ 5-oxidoreductase | 2,5-Dioxopentanoate + H2O + NADP+ <=> 2-Oxoglutarate + 2 H+ + NADPH | cytosol | 1.2.1.3, 1.2.1.26 | B748_RS0106135 or B748_RS0109570 or B748_RS0107140 | -
A5PISO: arabinose-5-phosphate isomerase | D-ribulose 5-phosphate(2-) <=> D-Arabinose 5-phosphate | cytosol | 5.3.1.13 | B748_RS0116320 | -
RB5PE: L-ribulose-5-phosphate 3-epimerase | L-Ribulose 5-phosphate <=> L-Xylulose 5-phosphate | cytosol | 5.1.3.22, 5.-.-.- | 1221252.3.3755_38.peg | -

Genes: B748_RS0106135, B748_RS0109570, B748_RS0107140, B748_RS0116320, 1221252.3.3755_38.peg